One subsystem of modelKMX_BGL (edkerk/pcSecYeastSpecies), a genome-scale metabolic model of an organism or community that the file does not name: 21465 reactions and 269 genes (part 88 of 97).
The model file names no subsystems; reactions are grouped by the subsystem or pathway that their identifiers have in BiGG, VMH, KEGG or MetaCyc, so a group may be only a fragment of its pathway.

18650. symport: D-arabinose, H+ [e]<=>[c]
   H+ [extracellular] + D-arabinose [extracellular] => H+ [cytoplasm] + D-arabinose [cytoplasm]
   Genes: KLMA_80389

18651. symport: D-arabinose, H+ [e]<=>[c]
   H+ [cytoplasm] + D-arabinose [cytoplasm] => H+ [extracellular] + D-arabinose [extracellular]
   Genes: KLMA_80389

18652. symport: D-arabinose, H+ [e]<=>[c]
   H+ [extracellular] + D-arabinose [extracellular] => H+ [cytoplasm] + D-arabinose [cytoplasm]
   Genes: KLMA_70003

18653. symport: D-arabinose, H+ [e]<=>[c]
   H+ [cytoplasm] + D-arabinose [cytoplasm] => H+ [extracellular] + D-arabinose [extracellular]
   Genes: KLMA_70003

18654. symport: D-arabinose, H+ [e]<=>[c]
   H+ [extracellular] + D-arabinose [extracellular] => H+ [cytoplasm] + D-arabinose [cytoplasm]
   Genes: KLMA_80273

18655. symport: D-arabinose, H+ [e]<=>[c]
   H+ [cytoplasm] + D-arabinose [cytoplasm] => H+ [extracellular] + D-arabinose [extracellular]
   Genes: KLMA_80273

18656. symport: D-arabinose, H+ [e]<=>[c]
   H+ [extracellular] + D-arabinose [extracellular] => H+ [cytoplasm] + D-arabinose [cytoplasm]
   Genes: KLMA_50360

18657. symport: D-arabinose, H+ [e]<=>[c]
   H+ [cytoplasm] + D-arabinose [cytoplasm] => H+ [extracellular] + D-arabinose [extracellular]
   Genes: KLMA_50360

18658. symport: D-arabinose, H+ [e]<=>[c]
   H+ [extracellular] + D-arabinose [extracellular] => H+ [cytoplasm] + D-arabinose [cytoplasm]
   Genes: KLMA_50361

18659. symport: D-arabinose, H+ [e]<=>[c]
   H+ [cytoplasm] + D-arabinose [cytoplasm] => H+ [extracellular] + D-arabinose [extracellular]
   Genes: KLMA_50361

18660. symport: D-galactose, H+ [e]<=>[c]
   H+ [extracellular] + D-galactose [extracellular] => H+ [cytoplasm] + D-galactose [cytoplasm]
   Genes: KLMA_50362

18661. symport: D-galactose, H+ [e]<=>[c]
   H+ [cytoplasm] + D-galactose [cytoplasm] => H+ [extracellular] + D-galactose [extracellular]
   Genes: KLMA_50362

18662. symport: D-galactose, H+ [e]<=>[c]
   H+ [extracellular] + D-galactose [extracellular] => H+ [cytoplasm] + D-galactose [cytoplasm]
   Genes: KLMA_20402

18663. symport: D-galactose, H+ [e]<=>[c]
   H+ [cytoplasm] + D-galactose [cytoplasm] => H+ [extracellular] + D-galactose [extracellular]
   Genes: KLMA_20402

18664. symport: D-galactose, H+ [e]<=>[c]
   H+ [extracellular] + D-galactose [extracellular] => H+ [cytoplasm] + D-galactose [cytoplasm]
   Genes: KLMA_20580

18665. symport: D-galactose, H+ [e]<=>[c]
   H+ [cytoplasm] + D-galactose [cytoplasm] => H+ [extracellular] + D-galactose [extracellular]
   Genes: KLMA_20580

18666. symport: D-galactose, H+ [e]<=>[c]
   H+ [extracellular] + D-galactose [extracellular] => H+ [cytoplasm] + D-galactose [cytoplasm]
   Genes: KLMA_70050

18667. symport: D-galactose, H+ [e]<=>[c]
   H+ [cytoplasm] + D-galactose [cytoplasm] => H+ [extracellular] + D-galactose [extracellular]
   Genes: KLMA_70050

18668. symport: D-galactose, H+ [e]<=>[c]
   H+ [extracellular] + D-galactose [extracellular] => H+ [cytoplasm] + D-galactose [cytoplasm]
   Genes: KLMA_20830

18669. symport: D-galactose, H+ [e]<=>[c]
   H+ [cytoplasm] + D-galactose [cytoplasm] => H+ [extracellular] + D-galactose [extracellular]
   Genes: KLMA_20830

18670. symport: D-galactose, H+ [e]<=>[c]
   H+ [extracellular] + D-galactose [extracellular] => H+ [cytoplasm] + D-galactose [cytoplasm]
   Genes: KLMA_30010

18671. symport: D-galactose, H+ [e]<=>[c]
   H+ [cytoplasm] + D-galactose [cytoplasm] => H+ [extracellular] + D-galactose [extracellular]
   Genes: KLMA_30010

18672. symport: D-galactose, H+ [e]<=>[c]
   H+ [extracellular] + D-galactose [extracellular] => H+ [cytoplasm] + D-galactose [cytoplasm]
   Genes: KLMA_30728

18673. symport: D-galactose, H+ [e]<=>[c]
   H+ [cytoplasm] + D-galactose [cytoplasm] => H+ [extracellular] + D-galactose [extracellular]
   Genes: KLMA_30728

18674. symport: D-galactose, H+ [e]<=>[c]
   H+ [extracellular] + D-galactose [extracellular] => H+ [cytoplasm] + D-galactose [cytoplasm]
   Genes: KLMA_80005

18675. symport: D-galactose, H+ [e]<=>[c]
   H+ [cytoplasm] + D-galactose [cytoplasm] => H+ [extracellular] + D-galactose [extracellular]
   Genes: KLMA_80005

18676. symport: D-galactose, H+ [e]<=>[c]
   H+ [extracellular] + D-galactose [extracellular] => H+ [cytoplasm] + D-galactose [cytoplasm]
   Genes: KLMA_20638

18677. symport: D-galactose, H+ [e]<=>[c]
   H+ [cytoplasm] + D-galactose [cytoplasm] => H+ [extracellular] + D-galactose [extracellular]
   Genes: KLMA_20638

18678. symport: D-galactose, H+ [e]<=>[c]
   H+ [extracellular] + D-galactose [extracellular] => H+ [cytoplasm] + D-galactose [cytoplasm]
   Genes: KLMA_50363

18679. symport: D-galactose, H+ [e]<=>[c]
   H+ [cytoplasm] + D-galactose [cytoplasm] => H+ [extracellular] + D-galactose [extracellular]
   Genes: KLMA_50363

18680. symport: D-galactose, H+ [e]<=>[c]
   H+ [extracellular] + D-galactose [extracellular] => H+ [cytoplasm] + D-galactose [cytoplasm]
   Genes: KLMA_10545

18681. symport: D-galactose, H+ [e]<=>[c]
   H+ [cytoplasm] + D-galactose [cytoplasm] => H+ [extracellular] + D-galactose [extracellular]
   Genes: KLMA_10545

18682. symport: D-galactose, H+ [e]<=>[c]
   H+ [extracellular] + D-galactose [extracellular] => H+ [cytoplasm] + D-galactose [cytoplasm]
   Genes: KLMA_50364

18683. symport: D-galactose, H+ [e]<=>[c]
   H+ [cytoplasm] + D-galactose [cytoplasm] => H+ [extracellular] + D-galactose [extracellular]
   Genes: KLMA_50364

18684. symport: D-galactose, H+ [e]<=>[c]
   H+ [extracellular] + D-galactose [extracellular] => H+ [cytoplasm] + D-galactose [cytoplasm]
   Genes: KLMA_60507

18685. symport: D-galactose, H+ [e]<=>[c]
   H+ [cytoplasm] + D-galactose [cytoplasm] => H+ [extracellular] + D-galactose [extracellular]
   Genes: KLMA_60507

18686. symport: D-galactose, H+ [e]<=>[c]
   H+ [extracellular] + D-galactose [extracellular] => H+ [cytoplasm] + D-galactose [cytoplasm]
   Genes: KLMA_30607

18687. symport: D-galactose, H+ [e]<=>[c]
   H+ [cytoplasm] + D-galactose [cytoplasm] => H+ [extracellular] + D-galactose [extracellular]
   Genes: KLMA_30607

18688. symport: D-galactose, H+ [e]<=>[c]
   H+ [extracellular] + D-galactose [extracellular] => H+ [cytoplasm] + D-galactose [cytoplasm]
   Genes: KLMA_60180

18689. symport: D-galactose, H+ [e]<=>[c]
   H+ [cytoplasm] + D-galactose [cytoplasm] => H+ [extracellular] + D-galactose [extracellular]
   Genes: KLMA_60180

18690. symport: D-galactose, H+ [e]<=>[c]
   H+ [extracellular] + D-galactose [extracellular] => H+ [cytoplasm] + D-galactose [cytoplasm]
   Genes: KLMA_70145

18691. symport: D-galactose, H+ [e]<=>[c]
   H+ [cytoplasm] + D-galactose [cytoplasm] => H+ [extracellular] + D-galactose [extracellular]
   Genes: KLMA_70145

18692. symport: D-galactose, H+ [e]<=>[c]
   H+ [extracellular] + D-galactose [extracellular] => H+ [cytoplasm] + D-galactose [cytoplasm]
   Genes: KLMA_80101

18693. symport: D-galactose, H+ [e]<=>[c]
   H+ [cytoplasm] + D-galactose [cytoplasm] => H+ [extracellular] + D-galactose [extracellular]
   Genes: KLMA_80101

18694. symport: D-galactose, H+ [e]<=>[c]
   H+ [extracellular] + D-galactose [extracellular] => H+ [cytoplasm] + D-galactose [cytoplasm]
   Genes: KLMA_10546

18695. symport: D-galactose, H+ [e]<=>[c]
   H+ [cytoplasm] + D-galactose [cytoplasm] => H+ [extracellular] + D-galactose [extracellular]
   Genes: KLMA_10546

18696. symport: D-galactose, H+ [e]<=>[c]
   H+ [extracellular] + D-galactose [extracellular] => H+ [cytoplasm] + D-galactose [cytoplasm]
   Genes: KLMA_10547

18697. symport: D-galactose, H+ [e]<=>[c]
   H+ [cytoplasm] + D-galactose [cytoplasm] => H+ [extracellular] + D-galactose [extracellular]
   Genes: KLMA_10547

18698. symport: D-galactose, H+ [e]<=>[c]
   H+ [extracellular] + D-galactose [extracellular] => H+ [cytoplasm] + D-galactose [cytoplasm]
   Genes: KLMA_50032

18699. symport: D-galactose, H+ [e]<=>[c]
   H+ [cytoplasm] + D-galactose [cytoplasm] => H+ [extracellular] + D-galactose [extracellular]
   Genes: KLMA_50032

18700. symport: D-galactose, H+ [e]<=>[c]
   H+ [extracellular] + D-galactose [extracellular] => H+ [cytoplasm] + D-galactose [cytoplasm]
   Genes: KLMA_80389

18701. symport: D-galactose, H+ [e]<=>[c]
   H+ [cytoplasm] + D-galactose [cytoplasm] => H+ [extracellular] + D-galactose [extracellular]
   Genes: KLMA_80389

18702. symport: D-galactose, H+ [e]<=>[c]
   H+ [extracellular] + D-galactose [extracellular] => H+ [cytoplasm] + D-galactose [cytoplasm]
   Genes: KLMA_70003

18703. symport: D-galactose, H+ [e]<=>[c]
   H+ [cytoplasm] + D-galactose [cytoplasm] => H+ [extracellular] + D-galactose [extracellular]
   Genes: KLMA_70003

18704. symport: D-galactose, H+ [e]<=>[c]
   H+ [extracellular] + D-galactose [extracellular] => H+ [cytoplasm] + D-galactose [cytoplasm]
   Genes: KLMA_80273

18705. symport: D-galactose, H+ [e]<=>[c]
   H+ [cytoplasm] + D-galactose [cytoplasm] => H+ [extracellular] + D-galactose [extracellular]
   Genes: KLMA_80273

18706. symport: D-galactose, H+ [e]<=>[c]
   H+ [extracellular] + D-galactose [extracellular] => H+ [cytoplasm] + D-galactose [cytoplasm]
   Genes: KLMA_50360

18707. symport: D-galactose, H+ [e]<=>[c]
   H+ [cytoplasm] + D-galactose [cytoplasm] => H+ [extracellular] + D-galactose [extracellular]
   Genes: KLMA_50360

18708. symport: D-galactose, H+ [e]<=>[c]
   H+ [extracellular] + D-galactose [extracellular] => H+ [cytoplasm] + D-galactose [cytoplasm]
   Genes: KLMA_50361

18709. symport: D-galactose, H+ [e]<=>[c]
   H+ [cytoplasm] + D-galactose [cytoplasm] => H+ [extracellular] + D-galactose [extracellular]
   Genes: KLMA_50361

18710. diffusion: D-galactose [e]<=>[c]
   D-galactose [extracellular] => D-galactose [cytoplasm]
   Genes: KLMA_50362

18711. diffusion: D-galactose [e]<=>[c]
   D-galactose [cytoplasm] => D-galactose [extracellular]
   Genes: KLMA_50362

18712. diffusion: D-galactose [e]<=>[c]
   D-galactose [extracellular] => D-galactose [cytoplasm]
   Genes: KLMA_20402

18713. diffusion: D-galactose [e]<=>[c]
   D-galactose [cytoplasm] => D-galactose [extracellular]
   Genes: KLMA_20402

18714. diffusion: D-galactose [e]<=>[c]
   D-galactose [extracellular] => D-galactose [cytoplasm]
   Genes: KLMA_20580

18715. diffusion: D-galactose [e]<=>[c]
   D-galactose [cytoplasm] => D-galactose [extracellular]
   Genes: KLMA_20580

18716. diffusion: D-galactose [e]<=>[c]
   D-galactose [extracellular] => D-galactose [cytoplasm]
   Genes: KLMA_70050

18717. diffusion: D-galactose [e]<=>[c]
   D-galactose [cytoplasm] => D-galactose [extracellular]
   Genes: KLMA_70050

18718. diffusion: D-galactose [e]<=>[c]
   D-galactose [extracellular] => D-galactose [cytoplasm]
   Genes: KLMA_20830

18719. diffusion: D-galactose [e]<=>[c]
   D-galactose [cytoplasm] => D-galactose [extracellular]
   Genes: KLMA_20830

18720. diffusion: D-galactose [e]<=>[c]
   D-galactose [extracellular] => D-galactose [cytoplasm]
   Genes: KLMA_30010

18721. diffusion: D-galactose [e]<=>[c]
   D-galactose [cytoplasm] => D-galactose [extracellular]
   Genes: KLMA_30010

18722. diffusion: D-galactose [e]<=>[c]
   D-galactose [extracellular] => D-galactose [cytoplasm]
   Genes: KLMA_30728

18723. diffusion: D-galactose [e]<=>[c]
   D-galactose [cytoplasm] => D-galactose [extracellular]
   Genes: KLMA_30728

18724. diffusion: D-galactose [e]<=>[c]
   D-galactose [extracellular] => D-galactose [cytoplasm]
   Genes: KLMA_80005

18725. diffusion: D-galactose [e]<=>[c]
   D-galactose [cytoplasm] => D-galactose [extracellular]
   Genes: KLMA_80005

18726. diffusion: D-galactose [e]<=>[c]
   D-galactose [extracellular] => D-galactose [cytoplasm]
   Genes: KLMA_20638

18727. diffusion: D-galactose [e]<=>[c]
   D-galactose [cytoplasm] => D-galactose [extracellular]
   Genes: KLMA_20638

18728. diffusion: D-galactose [e]<=>[c]
   D-galactose [extracellular] => D-galactose [cytoplasm]
   Genes: KLMA_50363

18729. diffusion: D-galactose [e]<=>[c]
   D-galactose [cytoplasm] => D-galactose [extracellular]
   Genes: KLMA_50363

18730. diffusion: D-galactose [e]<=>[c]
   D-galactose [extracellular] => D-galactose [cytoplasm]
   Genes: KLMA_10545

18731. diffusion: D-galactose [e]<=>[c]
   D-galactose [cytoplasm] => D-galactose [extracellular]
   Genes: KLMA_10545

18732. diffusion: D-galactose [e]<=>[c]
   D-galactose [extracellular] => D-galactose [cytoplasm]
   Genes: KLMA_50364

18733. diffusion: D-galactose [e]<=>[c]
   D-galactose [cytoplasm] => D-galactose [extracellular]
   Genes: KLMA_50364

18734. diffusion: D-galactose [e]<=>[c]
   D-galactose [extracellular] => D-galactose [cytoplasm]
   Genes: KLMA_60507

18735. diffusion: D-galactose [e]<=>[c]
   D-galactose [cytoplasm] => D-galactose [extracellular]
   Genes: KLMA_60507

18736. diffusion: D-galactose [e]<=>[c]
   D-galactose [extracellular] => D-galactose [cytoplasm]
   Genes: KLMA_30607

18737. diffusion: D-galactose [e]<=>[c]
   D-galactose [cytoplasm] => D-galactose [extracellular]
   Genes: KLMA_30607

18738. diffusion: D-galactose [e]<=>[c]
   D-galactose [extracellular] => D-galactose [cytoplasm]
   Genes: KLMA_60180

18739. diffusion: D-galactose [e]<=>[c]
   D-galactose [cytoplasm] => D-galactose [extracellular]
   Genes: KLMA_60180

18740. diffusion: D-galactose [e]<=>[c]
   D-galactose [extracellular] => D-galactose [cytoplasm]
   Genes: KLMA_70145

18741. diffusion: D-galactose [e]<=>[c]
   D-galactose [cytoplasm] => D-galactose [extracellular]
   Genes: KLMA_70145

18742. diffusion: D-galactose [e]<=>[c]
   D-galactose [extracellular] => D-galactose [cytoplasm]
   Genes: KLMA_80101

18743. diffusion: D-galactose [e]<=>[c]
   D-galactose [cytoplasm] => D-galactose [extracellular]
   Genes: KLMA_80101

18744. diffusion: D-galactose [e]<=>[c]
   D-galactose [extracellular] => D-galactose [cytoplasm]
   Genes: KLMA_10546

18745. diffusion: D-galactose [e]<=>[c]
   D-galactose [cytoplasm] => D-galactose [extracellular]
   Genes: KLMA_10546

18746. diffusion: D-galactose [e]<=>[c]
   D-galactose [extracellular] => D-galactose [cytoplasm]
   Genes: KLMA_10547

18747. diffusion: D-galactose [e]<=>[c]
   D-galactose [cytoplasm] => D-galactose [extracellular]
   Genes: KLMA_10547

18748. diffusion: D-galactose [e]<=>[c]
   D-galactose [extracellular] => D-galactose [cytoplasm]
   Genes: KLMA_50032

18749. diffusion: D-galactose [e]<=>[c]
   D-galactose [cytoplasm] => D-galactose [extracellular]
   Genes: KLMA_50032

18750. diffusion: D-galactose [e]<=>[c]
   D-galactose [extracellular] => D-galactose [cytoplasm]
   Genes: KLMA_80389

18751. diffusion: D-galactose [e]<=>[c]
   D-galactose [cytoplasm] => D-galactose [extracellular]
   Genes: KLMA_80389

18752. diffusion: D-galactose [e]<=>[c]
   D-galactose [extracellular] => D-galactose [cytoplasm]
   Genes: KLMA_70003

18753. diffusion: D-galactose [e]<=>[c]
   D-galactose [cytoplasm] => D-galactose [extracellular]
   Genes: KLMA_70003

18754. diffusion: D-galactose [e]<=>[c]
   D-galactose [extracellular] => D-galactose [cytoplasm]
   Genes: KLMA_80273

18755. diffusion: D-galactose [e]<=>[c]
   D-galactose [cytoplasm] => D-galactose [extracellular]
   Genes: KLMA_80273

18756. diffusion: D-galactose [e]<=>[c]
   D-galactose [extracellular] => D-galactose [cytoplasm]
   Genes: KLMA_50360

18757. diffusion: D-galactose [e]<=>[c]
   D-galactose [cytoplasm] => D-galactose [extracellular]
   Genes: KLMA_50360

18758. diffusion: D-galactose [e]<=>[c]
   D-galactose [extracellular] => D-galactose [cytoplasm]
   Genes: KLMA_50361

18759. diffusion: D-galactose [e]<=>[c]
   D-galactose [cytoplasm] => D-galactose [extracellular]
   Genes: KLMA_50361

18760. symport: D-glucose, H+ [e]<=>[c]
   H+ [extracellular] + D-glucose [extracellular] => H+ [cytoplasm] + D-glucose [cytoplasm]
   Genes: KLMA_50362

18761. symport: D-glucose, H+ [e]<=>[c]
   H+ [cytoplasm] + D-glucose [cytoplasm] => H+ [extracellular] + D-glucose [extracellular]
   Genes: KLMA_50362

18762. symport: D-glucose, H+ [e]<=>[c]
   H+ [extracellular] + D-glucose [extracellular] => H+ [cytoplasm] + D-glucose [cytoplasm]
   Genes: KLMA_20402

18763. symport: D-glucose, H+ [e]<=>[c]
   H+ [cytoplasm] + D-glucose [cytoplasm] => H+ [extracellular] + D-glucose [extracellular]
   Genes: KLMA_20402

18764. symport: D-glucose, H+ [e]<=>[c]
   H+ [extracellular] + D-glucose [extracellular] => H+ [cytoplasm] + D-glucose [cytoplasm]
   Genes: KLMA_20580

18765. symport: D-glucose, H+ [e]<=>[c]
   H+ [cytoplasm] + D-glucose [cytoplasm] => H+ [extracellular] + D-glucose [extracellular]
   Genes: KLMA_20580

18766. symport: D-glucose, H+ [e]<=>[c]
   H+ [extracellular] + D-glucose [extracellular] => H+ [cytoplasm] + D-glucose [cytoplasm]
   Genes: KLMA_70050

18767. symport: D-glucose, H+ [e]<=>[c]
   H+ [cytoplasm] + D-glucose [cytoplasm] => H+ [extracellular] + D-glucose [extracellular]
   Genes: KLMA_70050

18768. symport: D-glucose, H+ [e]<=>[c]
   H+ [extracellular] + D-glucose [extracellular] => H+ [cytoplasm] + D-glucose [cytoplasm]
   Genes: KLMA_20830

18769. symport: D-glucose, H+ [e]<=>[c]
   H+ [cytoplasm] + D-glucose [cytoplasm] => H+ [extracellular] + D-glucose [extracellular]
   Genes: KLMA_20830

18770. symport: D-glucose, H+ [e]<=>[c]
   H+ [extracellular] + D-glucose [extracellular] => H+ [cytoplasm] + D-glucose [cytoplasm]
   Genes: KLMA_30010

18771. symport: D-glucose, H+ [e]<=>[c]
   H+ [cytoplasm] + D-glucose [cytoplasm] => H+ [extracellular] + D-glucose [extracellular]
   Genes: KLMA_30010

18772. symport: D-glucose, H+ [e]<=>[c]
   H+ [extracellular] + D-glucose [extracellular] => H+ [cytoplasm] + D-glucose [cytoplasm]
   Genes: KLMA_30728

18773. symport: D-glucose, H+ [e]<=>[c]
   H+ [cytoplasm] + D-glucose [cytoplasm] => H+ [extracellular] + D-glucose [extracellular]
   Genes: KLMA_30728

18774. symport: D-glucose, H+ [e]<=>[c]
   H+ [extracellular] + D-glucose [extracellular] => H+ [cytoplasm] + D-glucose [cytoplasm]
   Genes: KLMA_80005

18775. symport: D-glucose, H+ [e]<=>[c]
   H+ [cytoplasm] + D-glucose [cytoplasm] => H+ [extracellular] + D-glucose [extracellular]
   Genes: KLMA_80005

18776. symport: D-glucose, H+ [e]<=>[c]
   H+ [extracellular] + D-glucose [extracellular] => H+ [cytoplasm] + D-glucose [cytoplasm]
   Genes: KLMA_20638

18777. symport: D-glucose, H+ [e]<=>[c]
   H+ [cytoplasm] + D-glucose [cytoplasm] => H+ [extracellular] + D-glucose [extracellular]
   Genes: KLMA_20638

18778. symport: D-glucose, H+ [e]<=>[c]
   H+ [extracellular] + D-glucose [extracellular] => H+ [cytoplasm] + D-glucose [cytoplasm]
   Genes: KLMA_50363

18779. symport: D-glucose, H+ [e]<=>[c]
   H+ [cytoplasm] + D-glucose [cytoplasm] => H+ [extracellular] + D-glucose [extracellular]
   Genes: KLMA_50363

18780. symport: D-glucose, H+ [e]<=>[c]
   H+ [extracellular] + D-glucose [extracellular] => H+ [cytoplasm] + D-glucose [cytoplasm]
   Genes: KLMA_10545

18781. symport: D-glucose, H+ [e]<=>[c]
   H+ [cytoplasm] + D-glucose [cytoplasm] => H+ [extracellular] + D-glucose [extracellular]
   Genes: KLMA_10545

18782. symport: D-glucose, H+ [e]<=>[c]
   H+ [extracellular] + D-glucose [extracellular] => H+ [cytoplasm] + D-glucose [cytoplasm]
   Genes: KLMA_50364

18783. symport: D-glucose, H+ [e]<=>[c]
   H+ [cytoplasm] + D-glucose [cytoplasm] => H+ [extracellular] + D-glucose [extracellular]
   Genes: KLMA_50364

18784. symport: D-glucose, H+ [e]<=>[c]
   H+ [extracellular] + D-glucose [extracellular] => H+ [cytoplasm] + D-glucose [cytoplasm]
   Genes: KLMA_60507

18785. symport: D-glucose, H+ [e]<=>[c]
   H+ [cytoplasm] + D-glucose [cytoplasm] => H+ [extracellular] + D-glucose [extracellular]
   Genes: KLMA_60507

18786. symport: D-glucose, H+ [e]<=>[c]
   H+ [extracellular] + D-glucose [extracellular] => H+ [cytoplasm] + D-glucose [cytoplasm]
   Genes: KLMA_30607

18787. symport: D-glucose, H+ [e]<=>[c]
   H+ [cytoplasm] + D-glucose [cytoplasm] => H+ [extracellular] + D-glucose [extracellular]
   Genes: KLMA_30607

18788. symport: D-glucose, H+ [e]<=>[c]
   H+ [extracellular] + D-glucose [extracellular] => H+ [cytoplasm] + D-glucose [cytoplasm]
   Genes: KLMA_60180

18789. symport: D-glucose, H+ [e]<=>[c]
   H+ [cytoplasm] + D-glucose [cytoplasm] => H+ [extracellular] + D-glucose [extracellular]
   Genes: KLMA_60180

18790. symport: D-glucose, H+ [e]<=>[c]
   H+ [extracellular] + D-glucose [extracellular] => H+ [cytoplasm] + D-glucose [cytoplasm]
   Genes: KLMA_70145

18791. symport: D-glucose, H+ [e]<=>[c]
   H+ [cytoplasm] + D-glucose [cytoplasm] => H+ [extracellular] + D-glucose [extracellular]
   Genes: KLMA_70145

18792. symport: D-glucose, H+ [e]<=>[c]
   H+ [extracellular] + D-glucose [extracellular] => H+ [cytoplasm] + D-glucose [cytoplasm]
   Genes: KLMA_80101

18793. symport: D-glucose, H+ [e]<=>[c]
   H+ [cytoplasm] + D-glucose [cytoplasm] => H+ [extracellular] + D-glucose [extracellular]
   Genes: KLMA_80101

18794. symport: D-glucose, H+ [e]<=>[c]
   H+ [extracellular] + D-glucose [extracellular] => H+ [cytoplasm] + D-glucose [cytoplasm]
   Genes: KLMA_10546

18795. symport: D-glucose, H+ [e]<=>[c]
   H+ [cytoplasm] + D-glucose [cytoplasm] => H+ [extracellular] + D-glucose [extracellular]
   Genes: KLMA_10546

18796. symport: D-glucose, H+ [e]<=>[c]
   H+ [extracellular] + D-glucose [extracellular] => H+ [cytoplasm] + D-glucose [cytoplasm]
   Genes: KLMA_10547

18797. symport: D-glucose, H+ [e]<=>[c]
   H+ [cytoplasm] + D-glucose [cytoplasm] => H+ [extracellular] + D-glucose [extracellular]
   Genes: KLMA_10547

18798. symport: D-glucose, H+ [e]<=>[c]
   H+ [extracellular] + D-glucose [extracellular] => H+ [cytoplasm] + D-glucose [cytoplasm]
   Genes: KLMA_50032

18799. symport: D-glucose, H+ [e]<=>[c]
   H+ [cytoplasm] + D-glucose [cytoplasm] => H+ [extracellular] + D-glucose [extracellular]
   Genes: KLMA_50032

18800. symport: D-glucose, H+ [e]<=>[c]
   H+ [extracellular] + D-glucose [extracellular] => H+ [cytoplasm] + D-glucose [cytoplasm]
   Genes: KLMA_80389

18801. symport: D-glucose, H+ [e]<=>[c]
   H+ [cytoplasm] + D-glucose [cytoplasm] => H+ [extracellular] + D-glucose [extracellular]
   Genes: KLMA_80389

18802. symport: D-glucose, H+ [e]<=>[c]
   H+ [extracellular] + D-glucose [extracellular] => H+ [cytoplasm] + D-glucose [cytoplasm]
   Genes: KLMA_70003

18803. symport: D-glucose, H+ [e]<=>[c]
   H+ [cytoplasm] + D-glucose [cytoplasm] => H+ [extracellular] + D-glucose [extracellular]
   Genes: KLMA_70003

18804. symport: D-glucose, H+ [e]<=>[c]
   H+ [extracellular] + D-glucose [extracellular] => H+ [cytoplasm] + D-glucose [cytoplasm]
   Genes: KLMA_80273

18805. symport: D-glucose, H+ [e]<=>[c]
   H+ [cytoplasm] + D-glucose [cytoplasm] => H+ [extracellular] + D-glucose [extracellular]
   Genes: KLMA_80273

18806. symport: D-glucose, H+ [e]<=>[c]
   H+ [extracellular] + D-glucose [extracellular] => H+ [cytoplasm] + D-glucose [cytoplasm]
   Genes: KLMA_50360

18807. symport: D-glucose, H+ [e]<=>[c]
   H+ [cytoplasm] + D-glucose [cytoplasm] => H+ [extracellular] + D-glucose [extracellular]
   Genes: KLMA_50360

18808. symport: D-glucose, H+ [e]<=>[c]
   H+ [extracellular] + D-glucose [extracellular] => H+ [cytoplasm] + D-glucose [cytoplasm]
   Genes: KLMA_50361

18809. symport: D-glucose, H+ [e]<=>[c]
   H+ [cytoplasm] + D-glucose [cytoplasm] => H+ [extracellular] + D-glucose [extracellular]
   Genes: KLMA_50361

18810. diffusion: D-glucose [e]<=>[c]
   D-glucose [extracellular] => D-glucose [cytoplasm]
   Genes: KLMA_50362

18811. diffusion: D-glucose [e]<=>[c]
   D-glucose [cytoplasm] => D-glucose [extracellular]
   Genes: KLMA_50362

18812. diffusion: D-glucose [e]<=>[c]
   D-glucose [extracellular] => D-glucose [cytoplasm]
   Genes: KLMA_20402

18813. diffusion: D-glucose [e]<=>[c]
   D-glucose [cytoplasm] => D-glucose [extracellular]
   Genes: KLMA_20402

18814. diffusion: D-glucose [e]<=>[c]
   D-glucose [extracellular] => D-glucose [cytoplasm]
   Genes: KLMA_20580

18815. diffusion: D-glucose [e]<=>[c]
   D-glucose [cytoplasm] => D-glucose [extracellular]
   Genes: KLMA_20580

18816. diffusion: D-glucose [e]<=>[c]
   D-glucose [extracellular] => D-glucose [cytoplasm]
   Genes: KLMA_70050

18817. diffusion: D-glucose [e]<=>[c]
   D-glucose [cytoplasm] => D-glucose [extracellular]
   Genes: KLMA_70050

18818. diffusion: D-glucose [e]<=>[c]
   D-glucose [extracellular] => D-glucose [cytoplasm]
   Genes: KLMA_20830

18819. diffusion: D-glucose [e]<=>[c]
   D-glucose [cytoplasm] => D-glucose [extracellular]
   Genes: KLMA_20830

18820. diffusion: D-glucose [e]<=>[c]
   D-glucose [extracellular] => D-glucose [cytoplasm]
   Genes: KLMA_30010

18821. diffusion: D-glucose [e]<=>[c]
   D-glucose [cytoplasm] => D-glucose [extracellular]
   Genes: KLMA_30010

18822. diffusion: D-glucose [e]<=>[c]
   D-glucose [extracellular] => D-glucose [cytoplasm]
   Genes: KLMA_30728

18823. diffusion: D-glucose [e]<=>[c]
   D-glucose [cytoplasm] => D-glucose [extracellular]
   Genes: KLMA_30728

18824. diffusion: D-glucose [e]<=>[c]
   D-glucose [extracellular] => D-glucose [cytoplasm]
   Genes: KLMA_80005

18825. diffusion: D-glucose [e]<=>[c]
   D-glucose [cytoplasm] => D-glucose [extracellular]
   Genes: KLMA_80005

18826. diffusion: D-glucose [e]<=>[c]
   D-glucose [extracellular] => D-glucose [cytoplasm]
   Genes: KLMA_20638

18827. diffusion: D-glucose [e]<=>[c]
   D-glucose [cytoplasm] => D-glucose [extracellular]
   Genes: KLMA_20638

18828. diffusion: D-glucose [e]<=>[c]
   D-glucose [extracellular] => D-glucose [cytoplasm]
   Genes: KLMA_50363

18829. diffusion: D-glucose [e]<=>[c]
   D-glucose [cytoplasm] => D-glucose [extracellular]
   Genes: KLMA_50363

18830. diffusion: D-glucose [e]<=>[c]
   D-glucose [extracellular] => D-glucose [cytoplasm]
   Genes: KLMA_10545

18831. diffusion: D-glucose [e]<=>[c]
   D-glucose [cytoplasm] => D-glucose [extracellular]
   Genes: KLMA_10545

18832. diffusion: D-glucose [e]<=>[c]
   D-glucose [extracellular] => D-glucose [cytoplasm]
   Genes: KLMA_50364

18833. diffusion: D-glucose [e]<=>[c]
   D-glucose [cytoplasm] => D-glucose [extracellular]
   Genes: KLMA_50364

18834. diffusion: D-glucose [e]<=>[c]
   D-glucose [extracellular] => D-glucose [cytoplasm]
   Genes: KLMA_60507

18835. diffusion: D-glucose [e]<=>[c]
   D-glucose [cytoplasm] => D-glucose [extracellular]
   Genes: KLMA_60507

18836. diffusion: D-glucose [e]<=>[c]
   D-glucose [extracellular] => D-glucose [cytoplasm]
   Genes: KLMA_30607

18837. diffusion: D-glucose [e]<=>[c]
   D-glucose [cytoplasm] => D-glucose [extracellular]
   Genes: KLMA_30607

18838. diffusion: D-glucose [e]<=>[c]
   D-glucose [extracellular] => D-glucose [cytoplasm]
   Genes: KLMA_60180

18839. diffusion: D-glucose [e]<=>[c]
   D-glucose [cytoplasm] => D-glucose [extracellular]
   Genes: KLMA_60180

18840. diffusion: D-glucose [e]<=>[c]
   D-glucose [extracellular] => D-glucose [cytoplasm]
   Genes: KLMA_40096

18841. diffusion: D-glucose [e]<=>[c]
   D-glucose [cytoplasm] => D-glucose [extracellular]
   Genes: KLMA_40096

18842. diffusion: D-glucose [e]<=>[c]
   D-glucose [extracellular] => D-glucose [cytoplasm]
   Genes: KLMA_20544

18843. diffusion: D-glucose [e]<=>[c]
   D-glucose [cytoplasm] => D-glucose [extracellular]
   Genes: KLMA_20544

18844. diffusion: D-glucose [e]<=>[c]
   D-glucose [extracellular] => D-glucose [cytoplasm]
   Genes: KLMA_70145

18845. diffusion: D-glucose [e]<=>[c]
   D-glucose [cytoplasm] => D-glucose [extracellular]
   Genes: KLMA_70145

18846. diffusion: D-glucose [e]<=>[c]
   D-glucose [extracellular] => D-glucose [cytoplasm]
   Genes: KLMA_80101

18847. diffusion: D-glucose [e]<=>[c]
   D-glucose [cytoplasm] => D-glucose [extracellular]
   Genes: KLMA_80101

18848. diffusion: D-glucose [e]<=>[c]
   D-glucose [extracellular] => D-glucose [cytoplasm]
   Genes: KLMA_10546

18849. diffusion: D-glucose [e]<=>[c]
   D-glucose [cytoplasm] => D-glucose [extracellular]
   Genes: KLMA_10546

18850. diffusion: D-glucose [e]<=>[c]
   D-glucose [extracellular] => D-glucose [cytoplasm]
   Genes: KLMA_10547

18851. diffusion: D-glucose [e]<=>[c]
   D-glucose [cytoplasm] => D-glucose [extracellular]
   Genes: KLMA_10547

18852. diffusion: D-glucose [e]<=>[c]
   D-glucose [extracellular] => D-glucose [cytoplasm]
   Genes: KLMA_50032

18853. diffusion: D-glucose [e]<=>[c]
   D-glucose [cytoplasm] => D-glucose [extracellular]
   Genes: KLMA_50032

18854. diffusion: D-glucose [e]<=>[c]
   D-glucose [extracellular] => D-glucose [cytoplasm]
   Genes: KLMA_80389

18855. diffusion: D-glucose [e]<=>[c]
   D-glucose [cytoplasm] => D-glucose [extracellular]
   Genes: KLMA_80389

18856. diffusion: D-glucose [e]<=>[c]
   D-glucose [extracellular] => D-glucose [cytoplasm]
   Genes: KLMA_70003

18857. diffusion: D-glucose [e]<=>[c]
   D-glucose [cytoplasm] => D-glucose [extracellular]
   Genes: KLMA_70003

18858. diffusion: D-glucose [e]<=>[c]
   D-glucose [extracellular] => D-glucose [cytoplasm]
   Genes: KLMA_80273

18859. diffusion: D-glucose [e]<=>[c]
   D-glucose [cytoplasm] => D-glucose [extracellular]
   Genes: KLMA_80273

18860. diffusion: D-glucose [e]<=>[c]
   D-glucose [extracellular] => D-glucose [cytoplasm]
   Genes: KLMA_50360

18861. diffusion: D-glucose [e]<=>[c]
   D-glucose [cytoplasm] => D-glucose [extracellular]
   Genes: KLMA_50360

18862. diffusion: D-glucose [e]<=>[c]
   D-glucose [extracellular] => D-glucose [cytoplasm]
   Genes: KLMA_50361

18863. diffusion: D-glucose [e]<=>[c]
   D-glucose [cytoplasm] => D-glucose [extracellular]
   Genes: KLMA_50361

18864. symport: D-mannose, H+ [e]<=>[c]
   H+ [extracellular] + D-mannose [extracellular] => H+ [cytoplasm] + D-mannose [cytoplasm]
   Genes: KLMA_50362

18865. symport: D-mannose, H+ [e]<=>[c]
   H+ [cytoplasm] + D-mannose [cytoplasm] => H+ [extracellular] + D-mannose [extracellular]
   Genes: KLMA_50362

18866. symport: D-mannose, H+ [e]<=>[c]
   H+ [extracellular] + D-mannose [extracellular] => H+ [cytoplasm] + D-mannose [cytoplasm]
   Genes: KLMA_20402

18867. symport: D-mannose, H+ [e]<=>[c]
   H+ [cytoplasm] + D-mannose [cytoplasm] => H+ [extracellular] + D-mannose [extracellular]
   Genes: KLMA_20402

18868. symport: D-mannose, H+ [e]<=>[c]
   H+ [extracellular] + D-mannose [extracellular] => H+ [cytoplasm] + D-mannose [cytoplasm]
   Genes: KLMA_20580

18869. symport: D-mannose, H+ [e]<=>[c]
   H+ [cytoplasm] + D-mannose [cytoplasm] => H+ [extracellular] + D-mannose [extracellular]
   Genes: KLMA_20580

18870. symport: D-mannose, H+ [e]<=>[c]
   H+ [extracellular] + D-mannose [extracellular] => H+ [cytoplasm] + D-mannose [cytoplasm]
   Genes: KLMA_70050

18871. symport: D-mannose, H+ [e]<=>[c]
   H+ [cytoplasm] + D-mannose [cytoplasm] => H+ [extracellular] + D-mannose [extracellular]
   Genes: KLMA_70050

18872. symport: D-mannose, H+ [e]<=>[c]
   H+ [extracellular] + D-mannose [extracellular] => H+ [cytoplasm] + D-mannose [cytoplasm]
   Genes: KLMA_20830

18873. symport: D-mannose, H+ [e]<=>[c]
   H+ [cytoplasm] + D-mannose [cytoplasm] => H+ [extracellular] + D-mannose [extracellular]
   Genes: KLMA_20830

18874. symport: D-mannose, H+ [e]<=>[c]
   H+ [extracellular] + D-mannose [extracellular] => H+ [cytoplasm] + D-mannose [cytoplasm]
   Genes: KLMA_30010

18875. symport: D-mannose, H+ [e]<=>[c]
   H+ [cytoplasm] + D-mannose [cytoplasm] => H+ [extracellular] + D-mannose [extracellular]
   Genes: KLMA_30010

18876. symport: D-mannose, H+ [e]<=>[c]
   H+ [extracellular] + D-mannose [extracellular] => H+ [cytoplasm] + D-mannose [cytoplasm]
   Genes: KLMA_30728

18877. symport: D-mannose, H+ [e]<=>[c]
   H+ [cytoplasm] + D-mannose [cytoplasm] => H+ [extracellular] + D-mannose [extracellular]
   Genes: KLMA_30728

18878. symport: D-mannose, H+ [e]<=>[c]
   H+ [extracellular] + D-mannose [extracellular] => H+ [cytoplasm] + D-mannose [cytoplasm]
   Genes: KLMA_80005

18879. symport: D-mannose, H+ [e]<=>[c]
   H+ [cytoplasm] + D-mannose [cytoplasm] => H+ [extracellular] + D-mannose [extracellular]
   Genes: KLMA_80005

18880. symport: D-mannose, H+ [e]<=>[c]
   H+ [extracellular] + D-mannose [extracellular] => H+ [cytoplasm] + D-mannose [cytoplasm]
   Genes: KLMA_20638

18881. symport: D-mannose, H+ [e]<=>[c]
   H+ [cytoplasm] + D-mannose [cytoplasm] => H+ [extracellular] + D-mannose [extracellular]
   Genes: KLMA_20638

18882. symport: D-mannose, H+ [e]<=>[c]
   H+ [extracellular] + D-mannose [extracellular] => H+ [cytoplasm] + D-mannose [cytoplasm]
   Genes: KLMA_50363

18883. symport: D-mannose, H+ [e]<=>[c]
   H+ [cytoplasm] + D-mannose [cytoplasm] => H+ [extracellular] + D-mannose [extracellular]
   Genes: KLMA_50363

18884. symport: D-mannose, H+ [e]<=>[c]
   H+ [extracellular] + D-mannose [extracellular] => H+ [cytoplasm] + D-mannose [cytoplasm]
   Genes: KLMA_10545

18885. symport: D-mannose, H+ [e]<=>[c]
   H+ [cytoplasm] + D-mannose [cytoplasm] => H+ [extracellular] + D-mannose [extracellular]
   Genes: KLMA_10545

18886. symport: D-mannose, H+ [e]<=>[c]
   H+ [extracellular] + D-mannose [extracellular] => H+ [cytoplasm] + D-mannose [cytoplasm]
   Genes: KLMA_50364

18887. symport: D-mannose, H+ [e]<=>[c]
   H+ [cytoplasm] + D-mannose [cytoplasm] => H+ [extracellular] + D-mannose [extracellular]
   Genes: KLMA_50364

18888. symport: D-mannose, H+ [e]<=>[c]
   H+ [extracellular] + D-mannose [extracellular] => H+ [cytoplasm] + D-mannose [cytoplasm]
   Genes: KLMA_60507

18889. symport: D-mannose, H+ [e]<=>[c]
   H+ [cytoplasm] + D-mannose [cytoplasm] => H+ [extracellular] + D-mannose [extracellular]
   Genes: KLMA_60507

18890. symport: D-mannose, H+ [e]<=>[c]
   H+ [extracellular] + D-mannose [extracellular] => H+ [cytoplasm] + D-mannose [cytoplasm]
   Genes: KLMA_30607

18891. symport: D-mannose, H+ [e]<=>[c]
   H+ [cytoplasm] + D-mannose [cytoplasm] => H+ [extracellular] + D-mannose [extracellular]
   Genes: KLMA_30607

18892. symport: D-mannose, H+ [e]<=>[c]
   H+ [extracellular] + D-mannose [extracellular] => H+ [cytoplasm] + D-mannose [cytoplasm]
   Genes: KLMA_60180

18893. symport: D-mannose, H+ [e]<=>[c]
   H+ [cytoplasm] + D-mannose [cytoplasm] => H+ [extracellular] + D-mannose [extracellular]
   Genes: KLMA_60180

18894. symport: D-mannose, H+ [e]<=>[c]
   H+ [extracellular] + D-mannose [extracellular] => H+ [cytoplasm] + D-mannose [cytoplasm]
   Genes: KLMA_70145

18895. symport: D-mannose, H+ [e]<=>[c]
   H+ [cytoplasm] + D-mannose [cytoplasm] => H+ [extracellular] + D-mannose [extracellular]
   Genes: KLMA_70145

18896. symport: D-mannose, H+ [e]<=>[c]
   H+ [extracellular] + D-mannose [extracellular] => H+ [cytoplasm] + D-mannose [cytoplasm]
   Genes: KLMA_80101

18897. symport: D-mannose, H+ [e]<=>[c]
   H+ [cytoplasm] + D-mannose [cytoplasm] => H+ [extracellular] + D-mannose [extracellular]
   Genes: KLMA_80101

18898. symport: D-mannose, H+ [e]<=>[c]
   H+ [extracellular] + D-mannose [extracellular] => H+ [cytoplasm] + D-mannose [cytoplasm]
   Genes: KLMA_10546

18899. symport: D-mannose, H+ [e]<=>[c]
   H+ [cytoplasm] + D-mannose [cytoplasm] => H+ [extracellular] + D-mannose [extracellular]
   Genes: KLMA_10546

18900. symport: D-mannose, H+ [e]<=>[c]
   H+ [extracellular] + D-mannose [extracellular] => H+ [cytoplasm] + D-mannose [cytoplasm]
   Genes: KLMA_10547

18901. symport: D-mannose, H+ [e]<=>[c]
   H+ [cytoplasm] + D-mannose [cytoplasm] => H+ [extracellular] + D-mannose [extracellular]
   Genes: KLMA_10547

18902. symport: D-mannose, H+ [e]<=>[c]
   H+ [extracellular] + D-mannose [extracellular] => H+ [cytoplasm] + D-mannose [cytoplasm]
   Genes: KLMA_50032

18903. symport: D-mannose, H+ [e]<=>[c]
   H+ [cytoplasm] + D-mannose [cytoplasm] => H+ [extracellular] + D-mannose [extracellular]
   Genes: KLMA_50032

18904. symport: D-mannose, H+ [e]<=>[c]
   H+ [extracellular] + D-mannose [extracellular] => H+ [cytoplasm] + D-mannose [cytoplasm]
   Genes: KLMA_80389

18905. symport: D-mannose, H+ [e]<=>[c]
   H+ [cytoplasm] + D-mannose [cytoplasm] => H+ [extracellular] + D-mannose [extracellular]
   Genes: KLMA_80389

18906. symport: D-mannose, H+ [e]<=>[c]
   H+ [extracellular] + D-mannose [extracellular] => H+ [cytoplasm] + D-mannose [cytoplasm]
   Genes: KLMA_70003

18907. symport: D-mannose, H+ [e]<=>[c]
   H+ [cytoplasm] + D-mannose [cytoplasm] => H+ [extracellular] + D-mannose [extracellular]
   Genes: KLMA_70003

18908. symport: D-mannose, H+ [e]<=>[c]
   H+ [extracellular] + D-mannose [extracellular] => H+ [cytoplasm] + D-mannose [cytoplasm]
   Genes: KLMA_80273

18909. symport: D-mannose, H+ [e]<=>[c]
   H+ [cytoplasm] + D-mannose [cytoplasm] => H+ [extracellular] + D-mannose [extracellular]
   Genes: KLMA_80273

18910. symport: D-mannose, H+ [e]<=>[c]
   H+ [extracellular] + D-mannose [extracellular] => H+ [cytoplasm] + D-mannose [cytoplasm]
   Genes: KLMA_50360

18911. symport: D-mannose, H+ [e]<=>[c]
   H+ [cytoplasm] + D-mannose [cytoplasm] => H+ [extracellular] + D-mannose [extracellular]
   Genes: KLMA_50360

18912. symport: D-mannose, H+ [e]<=>[c]
   H+ [extracellular] + D-mannose [extracellular] => H+ [cytoplasm] + D-mannose [cytoplasm]
   Genes: KLMA_50361

18913. symport: D-mannose, H+ [e]<=>[c]
   H+ [cytoplasm] + D-mannose [cytoplasm] => H+ [extracellular] + D-mannose [extracellular]
   Genes: KLMA_50361

18914. diffusion: D-mannose [e]<=>[c]
   D-mannose [extracellular] => D-mannose [cytoplasm]
   Genes: KLMA_50362

18915. diffusion: D-mannose [e]<=>[c]
   D-mannose [cytoplasm] => D-mannose [extracellular]
   Genes: KLMA_50362

18916. diffusion: D-mannose [e]<=>[c]
   D-mannose [extracellular] => D-mannose [cytoplasm]
   Genes: KLMA_20402

18917. diffusion: D-mannose [e]<=>[c]
   D-mannose [cytoplasm] => D-mannose [extracellular]
   Genes: KLMA_20402

18918. diffusion: D-mannose [e]<=>[c]
   D-mannose [extracellular] => D-mannose [cytoplasm]
   Genes: KLMA_20580

18919. diffusion: D-mannose [e]<=>[c]
   D-mannose [cytoplasm] => D-mannose [extracellular]
   Genes: KLMA_20580

18920. diffusion: D-mannose [e]<=>[c]
   D-mannose [extracellular] => D-mannose [cytoplasm]
   Genes: KLMA_70050

18921. diffusion: D-mannose [e]<=>[c]
   D-mannose [cytoplasm] => D-mannose [extracellular]
   Genes: KLMA_70050

Subsystem: Transport